A KEGG organism pathway
Organism: Streptomyces prasinus (Prokaryotes > Bacteria > Actinomycetota > Streptomyces) (part 1 of 9)
The steps and any description are KEGG's general ones. This genome's genes are matched to them by orthology.

[Reaction sequence 1 (genes listed for only part of it)]
(1) Palmitoyl-CoA <=> trans-Hexadec-2-enoyl-CoA. Palmitoyl-CoA + FAD <=> trans-Hexadec-2-enoyl-CoA + FADH2 (R01279, EC 1.3.3.6, 1.3.8.7, 1.3.8.8). Catalysed by acyl-CoA oxidase: CP972_01780, CP972_05115; acyl-CoA dehydrogenase: CP972_07575; long-chain-acyl-CoA dehydrogenase: CP972_13230, CP972_31385.
(2) trans-Hexadec-2-enoyl-CoA <=> (S)-3-Hydroxyhexadecanoyl-CoA. (S)-3-Hydroxyhexadecanoyl-CoA <=> trans-Hexadec-2-enoyl-CoA + H2O (R04738, EC 4.2.1.17). Catalysed by enoyl-CoA hydratase: CP972_24760; 3-hydroxyacyl-CoA dehydrogenase / enoyl-CoA hydratase / 3-hydroxybutyryl-CoA epimerase: CP972_30840.
(3) (S)-3-Hydroxyhexadecanoyl-CoA <=> 3-Oxopalmitoyl-CoA. (S)-3-Hydroxyhexadecanoyl-CoA + NAD+ <=> 3-Oxopalmitoyl-CoA + NADH + H+ (R04737, EC 1.1.1.35). Catalysed by 3-hydroxyacyl-CoA dehydrogenase / enoyl-CoA hydratase / 3-hydroxybutyryl-CoA epimerase: CP972_30840.
(4) 3-Oxopalmitoyl-CoA <=> Tetradecanoyl-CoA + Acetyl-CoA. Tetradecanoyl-CoA + Acetyl-CoA <=> CoA + 3-Oxopalmitoyl-CoA (R03991, EC 2.3.1.16). Catalysed by acetyl-CoA acyltransferase: CP972_27915.
(5) Tetradecanoyl-CoA <=> trans-Tetradec-2-enoyl-CoA. Tetradecanoyl-CoA + FAD <=> trans-Tetradec-2-enoyl-CoA + FADH2 (R03990, EC 1.3.3.6, 1.3.8.7, 1.3.8.8). Catalysed by acyl-CoA oxidase: CP972_01780, CP972_05115; acyl-CoA dehydrogenase: CP972_07575; long-chain-acyl-CoA dehydrogenase: CP972_13230, CP972_31385.
(6) trans-Tetradec-2-enoyl-CoA <=> (S)-3-Hydroxytetradecanoyl-CoA. (S)-3-Hydroxytetradecanoyl-CoA <=> trans-Tetradec-2-enoyl-CoA + H2O (R04740, EC 4.2.1.17). Catalysed by enoyl-CoA hydratase: CP972_24760; 3-hydroxyacyl-CoA dehydrogenase / enoyl-CoA hydratase / 3-hydroxybutyryl-CoA epimerase: CP972_30840.
(7) (S)-3-Hydroxytetradecanoyl-CoA <=> 3-Oxotetradecanoyl-CoA. (S)-3-Hydroxytetradecanoyl-CoA + NAD+ <=> 3-Oxotetradecanoyl-CoA + NADH (R04739, EC 1.1.1.35). Catalysed by 3-hydroxyacyl-CoA dehydrogenase / enoyl-CoA hydratase / 3-hydroxybutyryl-CoA epimerase: CP972_30840.
(8) 3-Oxotetradecanoyl-CoA <=> Lauroyl-CoA + Acetyl-CoA. Lauroyl-CoA + Acetyl-CoA <=> CoA + 3-Oxotetradecanoyl-CoA (R03858, EC 2.3.1.16). Catalysed by acetyl-CoA acyltransferase: CP972_27915.
(9) Lauroyl-CoA <=> 2-trans-Dodecenoyl-CoA. Lauroyl-CoA + FAD <=> 2-trans-Dodecenoyl-CoA + FADH2 (R03857, EC 1.3.3.6, 1.3.8.7, 1.3.8.8). Catalysed by acyl-CoA oxidase: CP972_01780, CP972_05115; acyl-CoA dehydrogenase: CP972_07575; long-chain-acyl-CoA dehydrogenase: CP972_13230, CP972_31385.
(10) 2-trans-Dodecenoyl-CoA <=> (S)-3-Hydroxydodecanoyl-CoA. (S)-3-Hydroxydodecanoyl-CoA <=> 2-trans-Dodecenoyl-CoA + H2O (R04170, EC 4.2.1.17). Catalysed by enoyl-CoA hydratase: CP972_24760; 3-hydroxyacyl-CoA dehydrogenase / enoyl-CoA hydratase / 3-hydroxybutyryl-CoA epimerase: CP972_30840.
(11) (S)-3-Hydroxydodecanoyl-CoA <=> 3-Oxododecanoyl-CoA. (S)-3-Hydroxydodecanoyl-CoA + NAD+ <=> 3-Oxododecanoyl-CoA + NADH + H+ (R04741, EC 1.1.1.35). Catalysed by 3-hydroxyacyl-CoA dehydrogenase / enoyl-CoA hydratase / 3-hydroxybutyryl-CoA epimerase: CP972_30840.
(12) 3-Oxododecanoyl-CoA <=> Decanoyl-CoA + Acetyl-CoA. Decanoyl-CoA + Acetyl-CoA <=> CoA + 3-Oxododecanoyl-CoA (R04742, EC 2.3.1.16). Catalysed by acetyl-CoA acyltransferase: CP972_27915.
(13) Decanoyl-CoA <=> trans-Dec-2-enoyl-CoA. Decanoyl-CoA + FAD <=> trans-Dec-2-enoyl-CoA + FADH2 (R04754, EC 1.3.3.6, 1.3.8.7, 1.3.8.8). Catalysed by acyl-CoA oxidase: CP972_01780, CP972_05115; acyl-CoA dehydrogenase: CP972_07575; long-chain-acyl-CoA dehydrogenase: CP972_13230, CP972_31385.
(14) trans-Dec-2-enoyl-CoA <=> (S)-Hydroxydecanoyl-CoA. (S)-Hydroxydecanoyl-CoA <=> trans-Dec-2-enoyl-CoA + H2O (R04744, EC 4.2.1.17). Catalysed by enoyl-CoA hydratase: CP972_24760; 3-hydroxyacyl-CoA dehydrogenase / enoyl-CoA hydratase / 3-hydroxybutyryl-CoA epimerase: CP972_30840.
(15) (S)-Hydroxydecanoyl-CoA <=> 3-Oxodecanoyl-CoA. Reaction R04743. No gene is listed for this step.
(16) 3-Oxodecanoyl-CoA <=> Octanoyl-CoA + Acetyl-CoA. Octanoyl-CoA + Acetyl-CoA <=> CoA + 3-Oxodecanoyl-CoA (R03778, EC 2.3.1.16). Catalysed by acetyl-CoA acyltransferase: CP972_27915.
(17) Octanoyl-CoA <=> trans-Oct-2-enoyl-CoA. Octanoyl-CoA + FAD <=> trans-Oct-2-enoyl-CoA + FADH2 (R03777, EC 1.3.3.6, 1.3.8.7, 1.3.8.8). Catalysed by acyl-CoA oxidase: CP972_01780, CP972_05115; acyl-CoA dehydrogenase: CP972_07575; long-chain-acyl-CoA dehydrogenase: CP972_13230, CP972_31385.
(18) trans-Oct-2-enoyl-CoA <=> (S)-3-Hydroxyoctanoyl-CoA. (S)-3-Hydroxyoctanoyl-CoA <=> trans-Oct-2-enoyl-CoA + H2O (R04746, EC 4.2.1.17). Catalysed by enoyl-CoA hydratase: CP972_24760; 3-hydroxyacyl-CoA dehydrogenase / enoyl-CoA hydratase / 3-hydroxybutyryl-CoA epimerase: CP972_30840.
(19) (S)-3-Hydroxyoctanoyl-CoA <=> 3-Oxooctanoyl-CoA. (S)-3-Hydroxyoctanoyl-CoA + NAD+ <=> 3-Oxooctanoyl-CoA + NADH + H+ (R04745, EC 1.1.1.35). Catalysed by 3-hydroxyacyl-CoA dehydrogenase / enoyl-CoA hydratase / 3-hydroxybutyryl-CoA epimerase: CP972_30840.
(20) 3-Oxooctanoyl-CoA <=> Hexanoyl-CoA + Acetyl-CoA. Hexanoyl-CoA + Acetyl-CoA <=> CoA + 3-Oxooctanoyl-CoA (R04747, EC 2.3.1.16). Catalysed by acetyl-CoA acyltransferase: CP972_27915.
(21) Hexanoyl-CoA <=> trans-Hex-2-enoyl-CoA. Hexanoyl-CoA + FAD <=> trans-Hex-2-enoyl-CoA + FADH2 (R04751, EC 1.3.3.6, 1.3.8.7, 1.3.8.8). Catalysed by acyl-CoA oxidase: CP972_01780, CP972_05115; acyl-CoA dehydrogenase: CP972_07575; long-chain-acyl-CoA dehydrogenase: CP972_13230, CP972_31385.
(22) trans-Hex-2-enoyl-CoA <=> (S)-Hydroxyhexanoyl-CoA. (S)-Hydroxyhexanoyl-CoA <=> trans-Hex-2-enoyl-CoA + H2O (R04749, EC 4.2.1.17). Catalysed by enoyl-CoA hydratase: CP972_24760; 3-hydroxyacyl-CoA dehydrogenase / enoyl-CoA hydratase / 3-hydroxybutyryl-CoA epimerase: CP972_30840.
(23) (S)-Hydroxyhexanoyl-CoA <=> 3-Oxohexanoyl-CoA. (S)-Hydroxyhexanoyl-CoA + NAD+ <=> 3-Oxohexanoyl-CoA + NADH + H+ (R04748, EC 1.1.1.35). Catalysed by 3-hydroxyacyl-CoA dehydrogenase / enoyl-CoA hydratase / 3-hydroxybutyryl-CoA epimerase: CP972_30840.
(24) 3-Oxohexanoyl-CoA <=> Butanoyl-CoA + Acetyl-CoA. Acetyl-CoA + Butanoyl-CoA <=> CoA + 3-Oxohexanoyl-CoA (R01177, EC 2.3.1.16, 2.3.1.9). Catalysed by acetyl-CoA C-acetyltransferase: CP972_14740, CP972_20715, CP972_24530, CP972_30835, CP972_31390, CP972_32380; acetyl-CoA acyltransferase: CP972_27915.
(25) Butanoyl-CoA <=> Crotonoyl-CoA. Butanoyl-CoA + FAD <=> FADH2 + Crotonoyl-CoA (R01175, EC 1.3.3.6, 1.3.8.7). Catalysed by acyl-CoA oxidase: CP972_01780, CP972_05115; acyl-CoA dehydrogenase: CP972_07575.
(26) Crotonoyl-CoA <=> (S)-3-Hydroxybutanoyl-CoA. (S)-3-Hydroxybutanoyl-CoA <=> Crotonoyl-CoA + H2O (R03026, EC 4.2.1.17). Catalysed by enoyl-CoA hydratase: CP972_24760; 3-hydroxyacyl-CoA dehydrogenase / enoyl-CoA hydratase / 3-hydroxybutyryl-CoA epimerase: CP972_30840.
(27) (S)-3-Hydroxybutanoyl-CoA <=> Acetoacetyl-CoA. (S)-3-Hydroxybutanoyl-CoA + NAD+ <=> Acetoacetyl-CoA + NADH + H+ (R01975, EC 1.1.1.35). Catalysed by 3-hydroxyacyl-CoA dehydrogenase / enoyl-CoA hydratase / 3-hydroxybutyryl-CoA epimerase: CP972_30840.
(28) Acetoacetyl-CoA <=> Acetyl-CoA. 2 Acetyl-CoA <=> CoA + Acetoacetyl-CoA (R00238, EC 2.3.1.16, 2.3.1.9). Catalysed by acetyl-CoA C-acetyltransferase: CP972_14740, CP972_20715, CP972_24530, CP972_30835, CP972_31390, CP972_32380; acetyl-CoA acyltransferase: CP972_27915.

[Reaction sequence 2]
(1) Acetyl-CoA + Oxaloacetate <=> Citrate. Citrate + CoA <=> Acetyl-CoA + H2O + Oxaloacetate (R00351, EC 2.3.3.1). Catalysed by citrate synthase: CP972_13020, CP972_15925.
(2) Citrate <=> Isocitrate. Citrate <=> cis-Aconitate + H2O (R01325, EC 4.2.1.3). Catalysed by aconitate hydratase: acnA (CP972_27825). Then: Isocitrate <=> cis-Aconitate + H2O (R01900, EC 4.2.1.3). Catalysed by aconitate hydratase: acnA. Alternatively: Citrate <=> Isocitrate (R01324, EC 4.2.1.3). Catalysed by aconitate hydratase: acnA.
(3) Isocitrate <=> 2-Oxoglutarate. Isocitrate + NADP+ <=> Oxalosuccinate + NADPH + H+ (R01899, EC 1.1.1.42). Catalysed by isocitrate dehydrogenase: CP972_31295. Then: Oxalosuccinate <=> 2-Oxoglutarate + CO2 (R00268, EC 1.1.1.42). Catalysed by isocitrate dehydrogenase: CP972_31295. Alternatively: Isocitrate + NADP+ <=> 2-Oxoglutarate + CO2 + NADPH + H+ (R00267, EC 1.1.1.42). Catalysed by isocitrate dehydrogenase: CP972_31295.
(4) 2-Oxoglutarate + Enzyme N6-(lipoyl)lysine => [Dihydrolipoyllysine-residue succinyltransferase] S-succinyldihydrolipoyllysine. 2-Oxoglutarate + Thiamin diphosphate <=> 3-Carboxy-1-hydroxypropyl-ThPP + CO2 (R00621, EC 1.2.4.2). Catalysed by multifunctional 2-oxoglutarate metabolism enzyme: CP972_24110. Then: 3-Carboxy-1-hydroxypropyl-ThPP + Enzyme N6-(lipoyl)lysine <=> [Dihydrolipoyllysine-residue succinyltransferase] S-succinyldihydrolipoyllysine + Thiamin diphosphate (R03316, EC 1.2.4.2). Catalysed by multifunctional 2-oxoglutarate metabolism enzyme: CP972_24110. Alternatively: 2-Oxoglutarate + Enzyme N6-(lipoyl)lysine <=> [Dihydrolipoyllysine-residue succinyltransferase] S-succinyldihydrolipoyllysine + CO2 (R01700, EC 1.2.4.2). Catalysed by multifunctional 2-oxoglutarate metabolism enzyme: CP972_24110.
(5) [Dihydrolipoyllysine-residue succinyltransferase] S-succinyldihydrolipoyllysine => Succinyl-CoA + Enzyme N6-(dihydrolipoyl)lysine. Succinyl-CoA + Enzyme N6-(dihydrolipoyl)lysine <=> CoA + [Dihydrolipoyllysine-residue succinyltransferase] S-succinyldihydrolipoyllysine (R02570, EC 2.3.1.61). Catalysed by multifunctional 2-oxoglutarate metabolism enzyme: CP972_24110.
(6) Enzyme N6-(dihydrolipoyl)lysine <=> Enzyme N6-(lipoyl)lysine. Enzyme N6-(dihydrolipoyl)lysine + NAD+ <=> Enzyme N6-(lipoyl)lysine + NADH + H+ (R07618, EC 1.8.1.4). Catalysed by dihydrolipoyl dehydrogenase: lpdA (CP972_10015).
- Alternative to steps 4-5: 2-Oxoglutarate <=> Succinyl-CoA. 2 Reduced ferredoxin + Succinyl-CoA + CO2 + 2 H+ <=> 2 Oxidized ferredoxin + 2-Oxoglutarate + CoA (R01197, EC 1.2.7.11, 1.2.7.3). Catalysed by 2-oxoglutarate/2-oxoacid ferredoxin oxidoreductase subunit beta: CP972_20965, CP972_29350.
(7) Succinyl-CoA <=> Succinate. ATP + Succinate + CoA <=> ADP + Orthophosphate + Succinyl-CoA (R00405, EC 6.2.1.5). Catalysed by succinyl-CoA synthetase alpha subunit: sucD (CP972_21945); succinyl-CoA synthetase beta subunit: CP972_21940.
(8) Succinate <=> Fumarate. Quinone + Succinate <=> Hydroquinone + Fumarate (R02164, EC 1.3.5.1). Catalysed by succinate dehydrogenase flavoprotein subunit: CP972_22110, CP972_23195, CP972_31985; succinate dehydrogenase iron-sulfur subunit: CP972_22105, CP972_23190, CP972_31990; succinate dehydrogenase cytochrome b subunit: sdhC (CP972_22120), CP972_31980; succinate dehydrogenase membrane anchor subunit: CP972_22115.
(9) Fumarate <=> (S)-Malate. (S)-Malate <=> Fumarate + H2O (R01082, EC 4.2.1.2). Catalysed by fumarate hydratase, class I: CP972_22940; fumarate hydratase, class II: CP972_22930.
(10) (S)-Malate <=> Oxaloacetate. (S)-Malate + NAD+ <=> Oxaloacetate + NADH + H+ (R00342, EC 1.1.1.37). Catalysed by malate dehydrogenase: CP972_21995.

[Reaction sequence 3]
(1) beta-D-Glucose 6-phosphate <=> D-Glucono-1,5-lactone 6-phosphate. beta-D-Glucose 6-phosphate + NADP+ <=> D-Glucono-1,5-lactone 6-phosphate + NADPH + H+ (R02736, EC 1.1.1.363, 1.1.1.49). Catalysed by glucose-6-phosphate 1-dehydrogenase: CP972_08760, CP972_19285, CP972_30620. Alternatively: beta-D-Glucose 6-phosphate + NAD+ <=> D-Glucono-1,5-lactone 6-phosphate + NADH + H+ (R10907, EC 1.1.1.363). Catalysed by glucose-6-phosphate 1-dehydrogenase: CP972_08760, CP972_19285, CP972_30620.
(2) D-Glucono-1,5-lactone 6-phosphate <=> 6-Phospho-D-gluconate. D-Glucono-1,5-lactone 6-phosphate + H2O <=> 6-Phospho-D-gluconate (R02035, EC 3.1.1.31). Catalysed by 6-phosphogluconolactonase: pgl (CP972_08770).
(3) 6-Phospho-D-gluconate <=> D-Ribulose 5-phosphate. 6-Phospho-D-gluconate + NADP+ <=> D-Ribulose 5-phosphate + CO2 + NADPH + H+ (R01528, EC 1.1.1.44). Catalysed by 6-phosphogluconate dehydrogenase: gnd (CP972_18065), gnd (CP972_30610), gndA (CP972_31845). Alternatively: 6-Phospho-D-gluconate + NAD+ <=> D-Ribulose 5-phosphate + CO2 + NADH + H+ (R10221, EC 1.1.1.343). Catalysed by 6-phosphogluconate dehydrogenase: gnd, gndA.
(4) D-Ribulose 5-phosphate <=> D-Xylulose 5-phosphate (R01529, EC 5.1.3.1). Catalysed by ribulose-phosphate 3-epimerase: rpe (CP972_06335).
(5) From the product of step 3: D-Ribulose 5-phosphate <=> D-Ribose 5-phosphate. D-Ribose 5-phosphate <=> D-Ribulose 5-phosphate (R01056, EC 5.3.1.6). Catalysed by ribose 5-phosphate isomerase B: CP972_05435, CP972_12480.
(6) D-Ribose 5-phosphate + D-Xylulose 5-phosphate <=> Sedoheptulose 7-phosphate + D-Glyceraldehyde 3-phosphate. Sedoheptulose 7-phosphate + D-Glyceraldehyde 3-phosphate <=> D-Ribose 5-phosphate + D-Xylulose 5-phosphate (R01641, EC 2.2.1.1). Catalysed by transketolase: CP972_08750, CP972_29775, CP972_31065, CP972_31070.
(7) Sedoheptulose 7-phosphate + D-Glyceraldehyde 3-phosphate <=> D-Erythrose 4-phosphate + D-Fructose 6-phosphate (R08575, EC 2.2.1.2). Catalysed by transaldolase: tal (CP972_08755).
(8) D-Erythrose 4-phosphate + D-Xylulose 5-phosphate <=> D-Fructose 6-phosphate + D-Glyceraldehyde 3-phosphate. D-Fructose 6-phosphate + D-Glyceraldehyde 3-phosphate <=> D-Erythrose 4-phosphate + D-Xylulose 5-phosphate (R01067, EC 2.2.1.1). Catalysed by transketolase: CP972_08750, CP972_29775, CP972_31065, CP972_31070.
(9) D-Fructose 6-phosphate <=> alpha-D-Glucose 6-phosphate. alpha-D-Glucose 6-phosphate <=> D-Fructose 6-phosphate (R13199, EC 5.3.1.9). Catalysed by glucose-6-phosphate isomerase: CP972_08820.
(10) alpha-D-Glucose 6-phosphate <=> beta-D-Glucose 6-phosphate (R02739, EC 5.3.1.9). Catalysed by glucose-6-phosphate isomerase: CP972_08820.

[Reaction sequence 4]
(1) Pyruvate <=> (S)-2-Acetolactate. (S)-2-Acetolactate + CO2 <=> 2 Pyruvate (R00226, EC 2.2.1.6). Catalysed by acetolactate synthase I/II/III large subunit: CP972_13205, CP972_25040; acetolactate synthase I/III small subunit: ilvN (CP972_25045).
(2) (S)-2-Acetolactate <=> 3-Hydroxy-3-methyl-2-oxobutanoic acid (R05071, EC 1.1.1.86). Catalysed by ketol-acid reductoisomerase: ilvC (CP972_25050).
(3) 3-Hydroxy-3-methyl-2-oxobutanoic acid => (R)-2,3-Dihydroxy-3-methylbutanoate. (R)-2,3-Dihydroxy-3-methylbutanoate + NADP+ <=> 3-Hydroxy-3-methyl-2-oxobutanoic acid + NADPH + H+ (R04440, EC 1.1.1.86). Catalysed by ketol-acid reductoisomerase: ilvC.
- Alternative to steps 2-3: (S)-2-Acetolactate => (R)-2,3-Dihydroxy-3-methylbutanoate. (R)-2,3-Dihydroxy-3-methylbutanoate + NADP+ <=> (S)-2-Acetolactate + NADPH + H+ (R04439, EC 1.1.1.86). Catalysed by ketol-acid reductoisomerase: ilvC.
(4) (R)-2,3-Dihydroxy-3-methylbutanoate <=> 3-Methyl-2-oxobutanoic acid. (R)-2,3-Dihydroxy-3-methylbutanoate <=> 3-Methyl-2-oxobutanoic acid + H2O (R04441, EC 4.2.1.9). Catalysed by dihydroxy-acid dehydratase: CP972_20270.
(5) 3-Methyl-2-oxobutanoic acid <=> L-Valine. L-Valine + 2-Oxoglutarate <=> 3-Methyl-2-oxobutanoic acid + L-Glutamate (R01214, EC 2.6.1.42). Catalysed by branched-chain amino acid aminotransferase: CP972_04325, CP972_06705, CP972_25095.
(6) New starting compound: 2-Oxobutanoate <=> (S)-2-Aceto-2-hydroxybutanoate. Pyruvate + 2-Oxobutanoate <=> (S)-2-Aceto-2-hydroxybutanoate + CO2 (R08648, EC 2.2.1.6). Catalysed by acetolactate synthase I/II/III large subunit: CP972_13205, CP972_25040; acetolactate synthase I/III small subunit: ilvN.
(7) (S)-2-Aceto-2-hydroxybutanoate <=> (R)-3-Hydroxy-3-methyl-2-oxopentanoate (R05069, EC 1.1.1.86). Catalysed by ketol-acid reductoisomerase: ilvC.
(8) (R)-3-Hydroxy-3-methyl-2-oxopentanoate => (R)-2,3-Dihydroxy-3-methylpentanoate. (R)-2,3-Dihydroxy-3-methylpentanoate + NADP+ <=> (R)-3-Hydroxy-3-methyl-2-oxopentanoate + NADPH + H+ (R05068, EC 1.1.1.86). Catalysed by ketol-acid reductoisomerase: ilvC.
(9) (R)-2,3-Dihydroxy-3-methylpentanoate <=> (S)-3-Methyl-2-oxopentanoic acid. (R)-2,3-Dihydroxy-3-methylpentanoate <=> (S)-3-Methyl-2-oxopentanoic acid + H2O (R05070, EC 4.2.1.9). Catalysed by dihydroxy-acid dehydratase: CP972_20270.
(10) (S)-3-Methyl-2-oxopentanoic acid <=> L-Isoleucine. L-Isoleucine + 2-Oxoglutarate <=> (S)-3-Methyl-2-oxopentanoic acid + L-Glutamate (R02199, EC 2.6.1.42). Catalysed by branched-chain amino acid aminotransferase: CP972_04325, CP972_06705, CP972_25095.

[Reaction sequence 5]
(1) 5-Phospho-alpha-D-ribose 1-diphosphate + L-Glutamine <=> 5-Phosphoribosylamine. 5-Phosphoribosylamine + Diphosphate + L-Glutamate <=> L-Glutamine + 5-Phospho-alpha-D-ribose 1-diphosphate + H2O (R01072, EC 2.4.2.14). Catalysed by amidophosphoribosyltransferase: CP972_17325.
(2) 5-Phosphoribosylamine <=> 5'-Phosphoribosylglycinamide. ATP + 5-Phosphoribosylamine + Glycine <=> ADP + Orthophosphate + 5'-Phosphoribosylglycinamide (R04144, EC 6.3.4.13). Catalysed by phosphoribosylamine---glycine ligase: purD (CP972_17420).
(3) 5'-Phosphoribosylglycinamide <=> 5'-Phosphoribosyl-N-formylglycinamide. 10-Formyltetrahydrofolate + 5'-Phosphoribosylglycinamide <=> Tetrahydrofolate + 5'-Phosphoribosyl-N-formylglycinamide (R04325, EC 2.1.2.2). Catalysed by phosphoribosylglycinamide formyltransferase 1: CP972_21965.
(4) 5'-Phosphoribosyl-N-formylglycinamide <=> 2-(Formamido)-N1-(5'-phosphoribosyl)acetamidine. ATP + 5'-Phosphoribosyl-N-formylglycinamide + L-Glutamine + H2O <=> ADP + Orthophosphate + 2-(Formamido)-N1-(5'-phosphoribosyl)acetamidine + L-Glutamate (R04463, EC 6.3.5.3). Catalysed by phosphoribosylformylglycinamidine synthase subunit PurS: purS (CP972_17360); phosphoribosylformylglycinamidine synthase subunit PurQ / glutaminase: purQ (CP972_17355); phosphoribosylformylglycinamidine synthase subunit PurL: purL (CP972_17350).
(5) 2-(Formamido)-N1-(5'-phosphoribosyl)acetamidine <=> Aminoimidazole ribotide. ATP + 2-(Formamido)-N1-(5'-phosphoribosyl)acetamidine <=> ADP + Orthophosphate + Aminoimidazole ribotide (R04208, EC 6.3.3.1). Catalysed by phosphoribosylformylglycinamidine cyclo-ligase: CP972_17320.
(6) Aminoimidazole ribotide <=> 5-Carboxyamino-1-(5-phospho-D-ribosyl)imidazole. ATP + Aminoimidazole ribotide + HCO3- <=> ADP + Orthophosphate + 5-Carboxyamino-1-(5-phospho-D-ribosyl)imidazole (R07404, EC 6.3.4.18). Catalysed by 5-(carboxyamino)imidazole ribonucleotide synthase: CP972_14645.
(7) 5-Carboxyamino-1-(5-phospho-D-ribosyl)imidazole <=> 1-(5-Phospho-D-ribosyl)-5-amino-4-imidazolecarboxylate (R07405, EC 5.4.99.18). Catalysed by 5-(carboxyamino)imidazole ribonucleotide mutase: purE (CP972_14640).
(8) 1-(5-Phospho-D-ribosyl)-5-amino-4-imidazolecarboxylate <=> 1-(5'-Phosphoribosyl)-5-amino-4-(N-succinocarboxamide)-imidazole. ATP + 1-(5-Phospho-D-ribosyl)-5-amino-4-imidazolecarboxylate + L-Aspartate <=> ADP + Orthophosphate + 1-(5'-Phosphoribosyl)-5-amino-4-(N-succinocarboxamide)-imidazole (R04591, EC 6.3.2.6). Catalysed by phosphoribosylaminoimidazole-succinocarboxamide synthase: CP972_17405.
(9) 1-(5'-Phosphoribosyl)-5-amino-4-(N-succinocarboxamide)-imidazole <=> 1-(5'-Phosphoribosyl)-5-amino-4-imidazolecarboxamide. 1-(5'-Phosphoribosyl)-5-amino-4-(N-succinocarboxamide)-imidazole <=> Fumarate + 1-(5'-Phosphoribosyl)-5-amino-4-imidazolecarboxamide (R04559, EC 4.3.2.2). Catalysed by adenylosuccinate lyase: CP972_05535.
(10) 1-(5'-Phosphoribosyl)-5-amino-4-imidazolecarboxamide <=> 1-(5'-Phosphoribosyl)-5-formamido-4-imidazolecarboxamide. 10-Formyltetrahydrofolate + 1-(5'-Phosphoribosyl)-5-amino-4-imidazolecarboxamide <=> Tetrahydrofolate + 1-(5'-Phosphoribosyl)-5-formamido-4-imidazolecarboxamide (R04560, EC 2.1.2.3). Catalysed by phosphoribosylaminoimidazolecarboxamide formyltransferase / IMP cyclohydrolase: purH (CP972_21970).
(11) 1-(5'-Phosphoribosyl)-5-formamido-4-imidazolecarboxamide <=> IMP. IMP + H2O <=> 1-(5'-Phosphoribosyl)-5-formamido-4-imidazolecarboxamide (R01127, EC 3.5.4.10). Catalysed by phosphoribosylaminoimidazolecarboxamide formyltransferase / IMP cyclohydrolase: purH.

[Reaction sequence 6]
(1) alpha-D-Glucose <=> alpha-D-Glucose 6-phosphate. ATP + alpha-D-Glucose <=> ADP + alpha-D-Glucose 6-phosphate (R01786, EC 2.7.1.2). Catalysed by glucokinase: CP972_04880, CP972_09770, CP972_16345, CP972_29200, CP972_29515. Alternatively: Polyphosphate + alpha-D-Glucose <=> Polyphosphate + alpha-D-Glucose 6-phosphate (R02189, EC 2.7.1.63). Catalysed by polyphosphate glucokinase: CP972_22995.
(2) alpha-D-Glucose 6-phosphate <=> D-Fructose 6-phosphate. Reaction R13199 (CP972_08820), as in step 9 of reaction sequence 3.
(3) D-Fructose 6-phosphate <=> D-Fructose 1,6-bisphosphate. ATP + D-Fructose 6-phosphate <=> ADP + D-Fructose 1,6-bisphosphate (R00756, EC 2.7.1.11). Catalysed by ATP-dependent phosphofructokinase / diphosphate-dependent phosphofructokinase: CP972_05375, CP972_24665.
(4) D-Fructose 1,6-bisphosphate <=> Glycerone phosphate + D-Glyceraldehyde 3-phosphate (R01068, EC 4.1.2.13). Catalysed by fructose-bisphosphate aldolase, class II: CP972_19260, CP972_30410.
(5) Glycerone phosphate <=> D-Glyceraldehyde 3-phosphate. D-Glyceraldehyde 3-phosphate <=> Glycerone phosphate (R01015, EC 5.3.1.1). Catalysed by triosephosphate isomerase (TIM): CP972_08835.
(6) D-Glyceraldehyde 3-phosphate <=> 3-Phospho-D-glyceroyl phosphate. D-Glyceraldehyde 3-phosphate + Orthophosphate + NAD+ <=> 3-Phospho-D-glyceroyl phosphate + NADH + H+ (R01061, EC 1.2.1.12). Catalysed by glyceraldehyde 3-phosphate dehydrogenase (phosphorylating): CP972_04550, gap (CP972_08845).
(7) 3-Phospho-D-glyceroyl phosphate <=> 3-Phospho-D-glycerate. ATP + 3-Phospho-D-glycerate <=> ADP + 3-Phospho-D-glyceroyl phosphate (R01512, EC 2.7.2.3). Catalysed by phosphoglycerate kinase: pgk (CP972_08840).
(8) 3-Phospho-D-glycerate <=> 2-Phospho-D-glycerate. 2-Phospho-D-glycerate <=> 3-Phospho-D-glycerate (R01518, EC 5.4.2.11). Catalysed by 2,3-bisphosphoglycerate-dependent phosphoglycerate mutase: CP972_16535.
(9) 2-Phospho-D-glycerate <=> Phosphoenolpyruvate. 2-Phospho-D-glycerate <=> Phosphoenolpyruvate + H2O (R00658, EC 4.2.1.11). Catalysed by enolase 1/2/3: CP972_14840.
(10) Phosphoenolpyruvate <=> Pyruvate. ATP + Pyruvate <=> ADP + Phosphoenolpyruvate (R00200, EC 2.7.1.40). Catalysed by pyruvate kinase: pyk (CP972_09230), pyk (CP972_24645).

[Reaction sequence 7]
(1) 5-Phospho-alpha-D-ribose 1-diphosphate <=> 1-(5-Phospho-D-ribosyl)-ATP. 1-(5-Phospho-D-ribosyl)-ATP + Diphosphate <=> ATP + 5-Phospho-alpha-D-ribose 1-diphosphate (R01071, EC 2.4.2.17). Catalysed by ATP phosphoribosyltransferase: CP972_06250.
(2) 1-(5-Phospho-D-ribosyl)-ATP <=> Phosphoribosyl-AMP. 1-(5-Phospho-D-ribosyl)-ATP + H2O <=> Phosphoribosyl-AMP + Diphosphate (R04035, EC 3.6.1.31). Catalysed by phosphoribosyl-ATP pyrophosphohydrolase: CP972_06255.
(3) Phosphoribosyl-AMP <=> 5-(5-Phospho-D-ribosylaminoformimino)-1-(5-phosphoribosyl)-imidazole-4-carboxamide. Phosphoribosyl-AMP + H2O <=> 5-(5-Phospho-D-ribosylaminoformimino)-1-(5-phosphoribosyl)-imidazole-4-carboxamide (R04037, EC 3.5.4.19). Catalysed by phosphoribosyl-AMP cyclohydrolase: hisI (CP972_09360).
(4) 5-(5-Phospho-D-ribosylaminoformimino)-1-(5-phosphoribosyl)-imidazole-4-carboxamide <=> N-(5'-Phospho-D-1'-ribulosylformimino)-5-amino-1-(5''-phospho-D-ribosyl)-4-imidazolecarboxamide (R04640, EC 5.3.1.16). Catalysed by phosphoribosyl isomerase A: priA (CP972_09385).
(5) N-(5'-Phospho-D-1'-ribulosylformimino)-5-amino-1-(5''-phospho-D-ribosyl)-4-imidazolecarboxamide <=> D-erythro-1-(Imidazol-4-yl)glycerol 3-phosphate. N-(5'-Phospho-D-1'-ribulosylformimino)-5-amino-1-(5''-phospho-D-ribosyl)-4-imidazolecarboxamide + L-Glutamine <=> D-erythro-1-(Imidazol-4-yl)glycerol 3-phosphate + 1-(5'-Phosphoribosyl)-5-amino-4-imidazolecarboxamide + L-Glutamate (R04558, EC 4.3.2.10). Catalysed by imidazole glycerol-phosphate synthase subunit HisF: hisF (CP972_09375); imidazole glycerol-phosphate synthase subunit HisH: hisH (CP972_09390).
(6) D-erythro-1-(Imidazol-4-yl)glycerol 3-phosphate <=> 3-(Imidazol-4-yl)-2-oxopropyl phosphate. D-erythro-1-(Imidazol-4-yl)glycerol 3-phosphate <=> 3-(Imidazol-4-yl)-2-oxopropyl phosphate + H2O (R03457, EC 4.2.1.19). Catalysed by imidazoleglycerol-phosphate dehydratase: hisB (CP972_09395).
(7) 3-(Imidazol-4-yl)-2-oxopropyl phosphate <=> L-Histidinol phosphate. L-Histidinol phosphate + 2-Oxoglutarate <=> 3-(Imidazol-4-yl)-2-oxopropyl phosphate + L-Glutamate (R03243, EC 2.6.1.9). Catalysed by histidinol-phosphate aminotransferase: CP972_04260, CP972_08410, CP972_09400, hisC (CP972_18350).
(8) L-Histidinol phosphate <=> L-Histidinol. L-Histidinol phosphate + H2O <=> L-Histidinol + Orthophosphate (R03013, EC 3.1.3.15). Catalysed by histidinol-phosphatase: hisN (CP972_23790).
(9) L-Histidinol <=> L-Histidinal. L-Histidinol + NAD+ <=> L-Histidinal + NADH + H+ (R03012, EC 1.1.1.23). Catalysed by histidinol dehydrogenase: hisD (CP972_09405).
(10) L-Histidinal <=> L-Histidine. L-Histidinal + H2O + NAD+ <=> L-Histidine + NADH + H+ (R01163, EC 1.1.1.23). Catalysed by histidinol dehydrogenase: hisD.

[Reaction sequence 8]
(1) L-Aspartate <=> 4-Phospho-L-aspartate. ATP + L-Aspartate <=> ADP + 4-Phospho-L-aspartate (R00480, EC 2.7.2.4). Catalysed by aspartate kinase: CP972_19435.
(2) 4-Phospho-L-aspartate <=> L-Aspartate 4-semialdehyde. L-Aspartate 4-semialdehyde + Orthophosphate + NADP+ <=> 4-Phospho-L-aspartate + NADPH + H+ (R02291, EC 1.2.1.11). Catalysed by aspartate-semialdehyde dehydrogenase: CP972_12530, CP972_19440.
(3) L-Aspartate 4-semialdehyde <=> (2S,4S)-4-Hydroxy-2,3,4,5-tetrahydrodipicolinate. L-Aspartate 4-semialdehyde + Pyruvate <=> (2S,4S)-4-Hydroxy-2,3,4,5-tetrahydrodipicolinate + H2O (R10147, EC 4.3.3.7). Catalysed by 4-hydroxy-tetrahydrodipicolinate synthase: CP972_08565, dapA (CP972_08655), dapA (CP972_25960), CP972_29510.
(4) (2S,4S)-4-Hydroxy-2,3,4,5-tetrahydrodipicolinate <=> 2,3,4,5-Tetrahydrodipicolinate. 2,3,4,5-Tetrahydrodipicolinate + NAD+ + H2O <=> (2S,4S)-4-Hydroxy-2,3,4,5-tetrahydrodipicolinate + NADH + H+ (R04198, EC 1.17.1.8). Catalysed by 4-hydroxy-tetrahydrodipicolinate reductase: CP972_25935. Alternatively: 2,3,4,5-Tetrahydrodipicolinate + NADP+ + H2O <=> (2S,4S)-4-Hydroxy-2,3,4,5-tetrahydrodipicolinate + NADPH + H+ (R04199, EC 1.17.1.8). Catalysed by 4-hydroxy-tetrahydrodipicolinate reductase: CP972_25935.
(5) 2,3,4,5-Tetrahydrodipicolinate <=> N-Succinyl-2-L-amino-6-oxoheptanedioate. Succinyl-CoA + 2,3,4,5-Tetrahydrodipicolinate + H2O <=> CoA + N-Succinyl-2-L-amino-6-oxoheptanedioate (R04365, EC 2.3.1.117). Catalysed by 2,3,4,5-tetrahydropyridine-2,6-dicarboxylate N-succinyltransferase: dapD (CP972_08670).
(6) N-Succinyl-2-L-amino-6-oxoheptanedioate <=> N-Succinyl-LL-2,6-diaminoheptanedioate. N-Succinyl-LL-2,6-diaminoheptanedioate + 2-Oxoglutarate <=> N-Succinyl-2-L-amino-6-oxoheptanedioate + L-Glutamate (R04475, EC 2.6.1.17). Catalysed by acetylornithine/N-succinyldiaminopimelate aminotransferase: CP972_06950; N-succinyldiaminopimelate aminotransferase: dapC (CP972_19225).
(7) N-Succinyl-LL-2,6-diaminoheptanedioate <=> LL-2,6-Diaminoheptanedioate. N-Succinyl-LL-2,6-diaminoheptanedioate + H2O <=> Succinate + LL-2,6-Diaminoheptanedioate (R02734, EC 3.5.1.18). Catalysed by succinyl-diaminopimelate desuccinylase: CP972_23435.
(8) LL-2,6-Diaminoheptanedioate <=> meso-2,6-Diaminoheptanedioate (R02735, EC 5.1.1.7). Catalysed by diaminopimelate epimerase: CP972_26185.
(9) meso-2,6-Diaminoheptanedioate <=> L-Lysine. meso-2,6-Diaminoheptanedioate <=> L-Lysine + CO2 (R00451, EC 4.1.1.20). Catalysed by diaminopimelate decarboxylase: CP972_14710, lysA (CP972_24310).

[Reaction sequence 9]
(1) L-Glutamate <=> L-Glutamyl-tRNA(Glu). tRNA(Glu) + L-Glutamate + ATP <=> L-Glutamyl-tRNA(Glu) + Diphosphate + AMP (R05578, EC 6.1.1.17). Catalysed by glutamyl-tRNA synthetase: CP972_25180.
(2) L-Glutamyl-tRNA(Glu) <=> (S)-4-Amino-5-oxopentanoate. L-Glutamyl-tRNA(Glu) + NADPH + H+ <=> (S)-4-Amino-5-oxopentanoate + tRNA(Glu) + NADP+ (R04109, EC 1.2.1.70). Catalysed by glutamyl-tRNA reductase: CP972_20400.
(3) (S)-4-Amino-5-oxopentanoate <=> 5-Aminolevulinate. 5-Aminolevulinate <=> (S)-4-Amino-5-oxopentanoate (R02272, EC 5.4.3.8). Catalysed by glutamate-1-semialdehyde 2,1-aminomutase: hemL (CP972_20610).
(4) 5-Aminolevulinate <=> Porphobilinogen. 2 5-Aminolevulinate <=> Porphobilinogen + 2 H2O (R00036, EC 4.2.1.24). Catalysed by porphobilinogen synthase: hemB (CP972_20485).
(5) Porphobilinogen <=> Hydroxymethylbilane. 4 Porphobilinogen + H2O <=> Hydroxymethylbilane + 4 Ammonia (R00084, EC 2.5.1.61). Catalysed by hydroxymethylbilane synthase: hemC (CP972_02865), CP972_20405.
(6) Hydroxymethylbilane <=> Uroporphyrinogen III. Hydroxymethylbilane <=> Uroporphyrinogen III + H2O (R03165, EC 4.2.1.75). Catalysed by uroporphyrinogen-III synthase: CP972_14145; uroporphyrinogen III methyltransferase / synthase: CP972_20410.
(7) Uroporphyrinogen III <=> Coproporphyrinogen III. Uroporphyrinogen III <=> Coproporphyrinogen III + 4 CO2 (R03197, EC 4.1.1.37). Catalysed by uroporphyrinogen decarboxylase: hemE (CP972_27950).
(8) Coproporphyrinogen III <=> Protoporphyrinogen IX. Coproporphyrinogen III + 2 S-Adenosyl-L-methionine <=> Protoporphyrinogen IX + 2 CO2 + 2 L-Methionine + 2 5'-Deoxyadenosine (R06895, EC 1.3.98.3). Catalysed by oxygen-independent coproporphyrinogen III oxidase: CP972_02695.
(9) Protoporphyrinogen IX <=> Protoporphyrin. Protoporphyrinogen IX + 3 Oxygen <=> Protoporphyrin + 3 Hydrogen peroxide (R03222, EC 1.3.3.4). Catalysed by protoporphyrinogen/coproporphyrinogen III oxidase: hemG (CP972_28160).
(10) Protoporphyrin <=> Heme. Protoporphyrin + Fe2+ <=> Heme + 2 H+ (R00310, EC 4.98.1.1). Catalysed by protoporphyrin/coproporphyrin ferrochelatase: CP972_26540.

[Reaction sequence 10]
(1) Cob(II)yrinate a,c diamide <=> Adenosyl cobyrinate a,c diamide. 2 ATP + 2 Cob(II)yrinate a,c diamide + [Reduced NADPH---hemoprotein reductase] <=> 2 Triphosphate + 2 Adenosyl cobyrinate a,c diamide + [Oxidized NADPH---hemoprotein reductase] (R12184, EC 2.5.1.17). Catalysed by cob(I)alamin adenosyltransferase: CP972_24450; cob(I)alamin adenosyltransferase: cobO (CP972_08395).
(2) Adenosyl cobyrinate a,c diamide <=> Adenosyl cobyrinate hexaamide. Adenosyl cobyrinate a,c diamide + 4 L-Glutamine + 4 ATP + 4 H2O <=> Adenosyl cobyrinate hexaamide + 4 L-Glutamate + 4 Orthophosphate + 4 ADP (R05225, EC 6.3.5.10). Catalysed by adenosylcobyric acid synthase: CP972_08385.
(3) Adenosyl cobyrinate hexaamide <=> Adenosyl cobinamide. ATP + Adenosyl cobyrinate hexaamide + (R)-1-Aminopropan-2-ol <=> ADP + Orthophosphate + Adenosyl cobinamide (R07302, EC 6.3.1.10). Catalysed by adenosylcobinamide-phosphate synthase: CP972_08380.
(4) Adenosyl cobinamide <=> Adenosyl cobinamide phosphate. Adenosyl cobinamide + ATP <=> Adenosyl cobinamide phosphate + ADP (R05221, EC 2.7.1.156). Catalysed by adenosylcobinamide kinase / adenosylcobinamide-phosphate guanylyltransferase: CP972_09980. Alternatively: Adenosyl cobinamide + GTP <=> Adenosyl cobinamide phosphate + GDP (R06558, EC 2.7.1.156). Catalysed by adenosylcobinamide kinase / adenosylcobinamide-phosphate guanylyltransferase: CP972_09980.

The pathway described above: Metabolic pathways - Streptomyces prasinus
KEGG pathway spra01100
Class: Pathway map
